131 (SBRG/bigg_models): tRNA Charging
Organism: an organism or community that the file does not name
22 reactions and 23 genes.

reaction | equation | compartment | EC | gene rule | PMID
Alanyl-tRNA synthetase | tRNA(Ala) + L-Alanine + ATP -> L-Alanyl-tRNA(Ala) + AMP + Diphosphate | cytosol | 6.1.1.7 | EcE24377A_2980 | -
Arginyl-tRNA synthetase | tRNA(Arg) + L-Arginine + ATP -> Diphosphate + AMP + L-Arginyl-tRNA(Arg) | cytosol | 6.1.1.19 | EcE24377A_2108 | -
Asparaginyl-tRNA synthetase | L-Asparagine + ATP + tRNA(Asn) -> L-Asparaginyl-tRNA(Asn) + AMP + Diphosphate | cytosol | 6.1.1.22 | EcE24377A_1030 | -
Aspartyl-tRNA synthetase | tRNA(Asp) + L-Aspartate + ATP -> AMP + Diphosphate + L-Aspartyl-tRNA(Asp) | cytosol | 6.1.1.12, 6.1.1.23 | EcE24377A_2096 | -
Cysteinyl-tRNA synthetase | L-Cysteine + tRNA(Cys) + ATP -> Diphosphate + AMP + L-Cysteinyl-tRNA(Cys) | cytosol | 6.1.1.15, 6.1.1.16 | EcE24377A_0566 | -
Glutaminyl-tRNA synthetase | tRNA(Gln) + L-Glutamine + ATP -> AMP + Diphosphate + L-Glutaminyl-tRNA(Gln) | cytosol | 6.1.1.18 | EcE24377A_0706 | -
Glycyl-tRNA synthetase | Glycine + tRNA(Gly) + ATP -> Diphosphate + AMP + Glycyl-tRNA(Gly) | cytosol | 6.1.1.14 | EcE24377A_4054 and EcE24377A_4055 | -
Histidyl-tRNA synthetase | tRNA(His) + L-Histidine + ATP -> Diphosphate + AMP + L-Histidyl-tRNA(His) | cytosol | 6.1.1.21 | EcE24377A_2798 | -
Isoleucyl-tRNA synthetase | L-Isoleucine + tRNA(Ile) + ATP -> Diphosphate + AMP + L-Isoleucyl-tRNA(Ile) | cytosol | 6.1.1.5 | EcE24377A_0026 | -
Leucyl-tRNA synthetase | tRNA(Leu) + L-Leucine + ATP -> AMP + Diphosphate + L-Leucyl-tRNA(Leu) | cytosol | 6.1.1.4 | EcE24377A_0668 | -
Lysyl-tRNA synthetase | L-Lysine + tRNA(Lys) + ATP -> L-Lysine-tRNA (Lys) + AMP + Diphosphate | cytosol | 6.1.1.6 | EcE24377A_3216 or EcE24377A_3216 | -
Methionyl-tRNA synthetase | tRNA(Met) + ATP + L-Methionine -> L-Methionyl-tRNA (Met) + AMP + Diphosphate | cytosol | 6.1.1.10 | EcE24377A_2404 | -
Methionyl-tRNA formyltransferase | L-Methionyl-tRNA (Met) + 10-Formyltetrahydrofolate -> N-Formylmethionyl-tRNA + 5,6,7,8-Tetrahydrofolate + H+ | cytosol | 2.1.2.9 | EcE24377A_3770 | -
Phenylalanyl-tRNA synthetase | tRNA(Phe) + L-Phenylalanine + ATP -> Diphosphate + AMP + L-Phenylalanyl-tRNA(Phe) | cytosol | 6.1.1.20 | EcE24377A_1932 and EcE24377A_1933 | -
Prolyl-tRNA synthetase | L-Proline + ATP + tRNA(Pro) -> L-Prolyl-tRNA(Pro) + AMP + Diphosphate | cytosol | 6.1.1.15 | EcE24377A_0201 | -
Seryl-tRNA synthetase | tRNA(Ser) + L-Serine + ATP -> L-Seryl-tRNA(Ser) + AMP + Diphosphate | cytosol | 6.1.1.11 | EcE24377A_0968 | -
Seryl-tRNA synthetase (selenocystein) | tRNA(SeCys) + ATP + L-Serine -> Diphosphate + L-Seryl-tRNA(Sec) + AMP | cytosol | 6.1.1.11 | EcE24377A_0968 | -
Selenocysteine synthase | L-Seryl-tRNA(Sec) + Selenophosphate -> H+ + Phosphate + L-Selenocysteinyl-tRNA(Sec) | cytosol | 2.9.1.1 | EcE24377A_4089 | -
Threonyl-tRNA synthetase | tRNA(Thr) + L-Threonine + ATP -> L-Threonyl-tRNA(Thr) + AMP + Diphosphate | cytosol | 6.1.1.3 | EcE24377A_1937 | -
Tryptophanyl-tRNA synthetase | tRNA(Trp) + ATP + L-Tryptophan -> Diphosphate + AMP + L-Tryptophanyl-tRNA(Trp) | cytosol | 6.1.1.2 | EcE24377A_3853 | -
Tyrosyl-tRNA synthetase | tRNA(Tyr) + L-Tyrosine + ATP -> AMP + Diphosphate + L-Tyrosyl-tRNA(Tyr) | cytosol | 6.1.1.1 | EcE24377A_1847 | -
Valyl-tRNA synthetase | tRNA(Val) + ATP + L-Valine -> Diphosphate + L-Valyl-tRNA(Val) + AMP | cytosol | 6.1.1.9 | EcE24377A_4829 | -

Genes: EcE24377A_2980, EcE24377A_2108, EcE24377A_1030, EcE24377A_2096, EcE24377A_0566, EcE24377A_3770, EcE24377A_0706, EcE24377A_4054, EcE24377A_4055, EcE24377A_2798, EcE24377A_0026, EcE24377A_0668, EcE24377A_3216, EcE24377A_2404, EcE24377A_1932, EcE24377A_1933, EcE24377A_0201, EcE24377A_4089, EcE24377A_0968, EcE24377A_1937, EcE24377A_3853, EcE24377A_1847, EcE24377A_4829